One subsystem of KBase model GCF_000495935.2, a genome-scale metabolic model of Elizabethkingia anophelis NUHP1: 6 reactions and 6 genes.
The model file names no subsystems; reactions are grouped by the subsystem or pathway that their identifiers have in BiGG, VMH, KEGG or MetaCyc, so a group may be only a fragment of its pathway.

reaction | equation | compartment | EC | gene rule | PMID
(S)-lactaldehyde:NAD+ oxidoreductase | H2O + NAD + L-Lactaldehyde <-> NADH + 2 H+ + L-Lactate | cytosol | 1.2.1.-, 1.2.1.21, 1.2.1.22 | BD94_RS10335 | -
acetyl-CoA:glyoxylate C-acetyltransferase (thioester-hydrolysing, carboxymethyl-forming) | H2O + Acetyl-CoA + Glyoxalate -> CoA + H+ + L-Malate | cytosol | 2.3.3.9, 4.1.3.2 | BD94_RS03600 | -
(S)-Malate:(acceptor) oxidoreductase | FAD + H+ + L-Malate <-> Oxaloacetate + FADH2 | cytosol | 1.1.5.4 | BD94_RS05915 | -
phosphate:oxaloacetate carboxy-lyase (adding phosphate;phosphoenolpyruvate-forming) | Phosphate + Oxaloacetate + H+ <-> H2O + CO2 + Phosphoenolpyruvate | cytosol | 4.1.1.31 | BD94_RS09880 | -
(S)-Malate:NADP+ oxidoreductase(oxaloacetate-decarboxylating) | NADP + L-Malate -> NADPH + CO2 + Pyruvate | cytosol | 1.1.1.40 | BD94_RS16820 | -
(R)-S-Lactoylglutathione methylglyoxal-lyase (isomerizing) | (R)-S-Lactoylglutathione <-> GSH + 2-Oxopropanal | cytosol | 4.4.1.5 | BD94_RS09200 | -

Genes: BD94_RS05915, BD94_RS09880, BD94_RS10335, BD94_RS16820, BD94_RS03600, BD94_RS09200

Subsystem: Pyruvate metabolism